One subsystem of Lachnospiraceae oral taxon 107 str F0167 (ModelSEED/AGORA2_models), a genome-scale metabolic model of an organism or community that the file does not name: 5 reactions and 4 genes.
The model file names no subsystems; reactions are grouped by the subsystem or pathway that their identifiers have in BiGG, VMH, KEGG or MetaCyc, so a group may be only a fragment of its pathway.

1. adenosylcobinamide-phosphate synthase, EC 6.3.1.10
   adenosyl-cobyric acid + 1-Aminopropan-2-ol + ATP -> Adenosyl cobinamide + ADP + H+ + phosphate  (cytoplasm)
   Genes: HMPREF0491_RS01960
   MetaNetX MNXR81553

2. adenosylcobinamide-phosphate synthase, EC 6.3.1.10
   adenosyl-cobyric acid + D-1-Aminopropan-2-ol O-phosphate + ATP -> Adenosyl cobinamide phosphate + ADP + H+ + phosphate  (cytoplasm)
   Genes: HMPREF0491_RS01960
   MetaNetX MNXR469

3. precorrin-4 C11-methyltransferase, EC 2.1.1.133
   S-Adenosyl-L-methionine + cobalt-precorrin 4 -> S-Adenosyl-L-homocysteine + cobalt-precorrin 5 + H+  (cytoplasm)
   Genes: HMPREF0491_RS01965
   MetaNetX MNXR68568

4. precorrin-6Y C5,15-methyltransferase (decarboxylating), EC 2.1.1.132
   2 S-Adenosyl-L-methionine + cobalt-dihydro-precorrin 6 -> 2 S-Adenosyl-L-homocysteine + CO2 + cobalt-precorrin 8 + H+  (cytoplasm)
   Genes: HMPREF0491_RS01920
   MetaNetX MNXR71639

5. precorrin-8X methylmutase, EC 5.4.1.2
   cobalt-precorrin 8 <-> Cobyrinate  (cytoplasm)
   Genes: HMPREF0491_RS01980
   MetaNetX MNXR82041

Genes: HMPREF0491_RS01960, HMPREF0491_RS01965, HMPREF0491_RS01920, HMPREF0491_RS01980

Subsystem: Vitamins and Cofactor Biosynthesis